Pathway: Protein processing in endoplasmic reticulum - Azotobacter vinelandii CA
KEGG pathway avl04141
Organism: Azotobacter vinelandii CA (Prokaryotes > Bacteria > other Gammaproteobacteria > Azotobacter)
Genes are placed on KEGG's reference pathway by orthology. The organism may not use every step.
Class: Genetic Information Processing > Folding, sorting and degradation

Genes
  htpG (AvCA_19170): heat shock protein 90 [K04079]
  AvCA_20170: heat shock protein Hsp20 [K13993]
  AvCA_25770: heat shock Hsp20 protein [K13993]
